One subsystem of Achromobacter xylosoxidans GCA_001299095.1 (cristalzucsd/Achromobacter_xylosoxidans), a genome-scale metabolic model of Achromobacter xylosoxidans: 8 reactions and 2 genes.
The model file names no subsystems; reactions are grouped by the subsystem or pathway that their identifiers have in BiGG, VMH, KEGG or MetaCyc, so a group may be only a fragment of its pathway.

1. NADH hydratase
   H2O + NADH -> (R)-NADHX  (cytoplasm)
   Genes: G_CUI72467__46__1 [CUI72467.1]

2. NADHX epimerase
   Adenosine 5'-(3-{5-[(2S)-5-carbamoyl-2-hydroxy-3,4-dihydropyridin-1-yl]-5-deoxy-?-D-ribofuranosyl} dihydrogen diphosphate) <-> (R)-NADHX  (cytoplasm)
   Genes: G_CUJ37524__46__1 [CUJ37524.1]

3. NADPH hydratase
   H2O + NADPH -> (R)-NADPHX  (cytoplasm)
   Genes: G_CUI72467__46__1 [CUI72467.1]

4. NADPHX epimerase
   (R)-NADPHX <-> (S)-NADPHX  (cytoplasm)
   Genes: G_CUJ37524__46__1 [CUJ37524.1]

5. NADPHX dehydratase
   ADP + (S)-NADPHX -> H+ + Phosphate + NADPH + AMP  (cytoplasm)
   Genes: G_CUJ37524__46__1 [CUJ37524.1]

6. NADPH hydratase
   H2O + NADPH -> (S)-NADPHX  (cytoplasm)
   Genes: G_CUI72467__46__1 [CUI72467.1]

7. NADH hydratase
   H2O + NADH -> Adenosine 5'-(3-{5-[(2S)-5-carbamoyl-2-hydroxy-3,4-dihydropyridin-1-yl]-5-deoxy-?-D-ribofuranosyl} dihydrogen diphosphate)  (cytoplasm)
   Genes: G_CUI72467__46__1 [CUI72467.1]

8. NADHX dehydratase
   ADP + Adenosine 5'-(3-{5-[(2S)-5-carbamoyl-2-hydroxy-3,4-dihydropyridin-1-yl]-5-deoxy-?-D-ribofuranosyl} dihydrogen diphosphate) -> H+ + Phosphate + NADH + AMP  (cytoplasm)
   Genes: G_CUJ37524__46__1 [CUJ37524.1]

Subsystem: Metabolite Repair